fosfomycin biosynthesis in an organism or community that the file does not name
Subsystem of metacyc_16_0_correct_with_REVERSE (sthiele/pyasp), a genome-scale metabolic model of an organism or community that the file does not name. It holds 4 reactions.
The model file names no subsystems; reactions are grouped by the subsystem or pathway that their identifiers have in BiGG, VMH, KEGG or MetaCyc, so a group may be only a fragment of its pathway.

1. RXN-9010
   2-hydroxyethylphosphonate: C2H6O4P + methylcobalamin: C63H91N13O14PCo → H+: H + (S)-2-hydroxypropylphosphonate: C3H8O4P + cob(II) alamin: C62H88N13O14PCo  (CCO-CYTOSOL)

2. (S)-2-hydroxypropylphosphonate epoxidase
   (S)-2-hydroxypropylphosphonate: C3H8O4P + oxygen: O2 + NADH: C21H27N7O14P2 + H+: H → fosfomycin: C3H6O4P + 2 H2O: H2O + NAD+: C21H26N7O14P2  (CCO-CYTOSOL)

3. 2-hydroxyethylphosphonate:NAD+ oxidoreductase
   2-hydroxyethylphosphonate: C2H6O4P + NAD+: C21H26N7O14P2 ⇌ phosphonoacetaldehyde: C2H4O4P + NADH: C21H27N7O14P2 + H+: H  (CCO-CYTOSOL)

4. Phosphoenolpyruvate 2,3-phosphonomutase
   H+: H + phosphoenolpyruvate: C3H2O6P ⇌ 3-phosphonopyruvate: C3H3O6P  (CCO-CYTOSOL)